One subsystem of Lactobacillus delbrueckii subsp. lactis strain KCTC 3035 (Tjmoutinho/Lactobacillus), a genome-scale metabolic model of Lactobacillus delbrueckii subsp. lactis: 8 reactions and 12 genes.
The model file names no subsystems; reactions are grouped by the subsystem or pathway that their identifiers have in BiGG, VMH, KEGG or MetaCyc, so a group may be only a fragment of its pathway.

- 2 Cytochrome c3+ + D-Lactate ⇌ Pyruvate + 2 H+ + 2 Cytochrome c2+ in the cytosol. (R)-Lactate:ferricytochrome-c 2-oxidoreductase (EC 1.1.2.4), encoded by 29397_._16_._peg_._1508 or 29397_._16_._peg_._1768 or 29397_._16_._peg_._691 or 29397_._16_._peg_._862.
- O2 + Phosphate + Pyruvate + H+ → CO2 + H2O2 + Acetylphosphate in the cytosol. Pyruvate:oxygen 2-oxidoreductase (phosphorylating) (EC 1.2.3.3), encoded by 29397_._16_._peg_._1605 or 29397_._16_._peg_._181.
- PPi + Acetate ⇌ Phosphate + Acetylphosphate in the cytosol. diphosphate:acetate phosphotransferase (EC 2.7.2.12), encoded by 29397_._16_._peg_._1924.
- H2O + ATP + Pyruvate → Phosphate + AMP + Phosphoenolpyruvate + 3 H+ in the cytosol. ATP:pyruvate,water phosphotransferase (EC 2.7.9.2), encoded by 29397_._16_._peg_._179.
- Phosphate + Oxaloacetate + H+ ⇌ H2O + CO2 + Phosphoenolpyruvate in the cytosol. phosphate:oxaloacetate carboxy-lyase (adding phosphate;phosphoenolpyruvate-forming) (EC 4.1.1.31), encoded by 29397_._16_._peg_._1127.
- NAD + D-Lactate ⇌ NADH + Pyruvate + H+ in the cytosol. (R)-Lactate:NAD+ oxidoreductase (EC 1.1.1.28), encoded by (29397_._16_._peg_._1508 or 29397_._16_._peg_._1768 or 29397_._16_._peg_._691 or 29397_._16_._peg_._862) or (29397_._16_._peg_._1508 or 29397_._16_._peg_._1768 or 29397_._16_._peg_._691 or 29397_._16_._peg_._862).
- 2 Cytochrome c3+ + L-Lactate ⇌ Pyruvate + 2 H+ + 2 Cytochrome c2+ in the cytosol. (S)-Lactate:ferricytochrome-c 2-oxidoreductase (EC 1.1.2.3), encoded by 29397_._16_._peg_._1493 or 29397_._16_._peg_._1514.
- Oxaloacetate + H+ → CO2 + Pyruvate in the cytosol. oxaloacetate carboxy-lyase (pyruvate-forming) (EC 1.1.1.38, 1.1.1.40, 4.1.1.112), encoded by 29397_._16_._peg_._702.

Genes: 29397_._16_._peg_._1605, 29397_._16_._peg_._181, 29397_._16_._peg_._1508, 29397_._16_._peg_._1768, 29397_._16_._peg_._691, 29397_._16_._peg_._862, 29397_._16_._peg_._179, 29397_._16_._peg_._1127, 29397_._16_._peg_._702, 29397_._16_._peg_._1493, 29397_._16_._peg_._1514, 29397_._16_._peg_._1924

Subsystem: Pyruvate metabolism